One subsystem of AGORA2 Actinobacillus pleuropneumoniae serovar 1 str 4074, a genome-scale metabolic model of Actinobacillus pleuropneumoniae serovar 1 str 4074, version 2.01: 15 reactions and 20 genes.

reaction | equation | compartment | EC | gene rule | PMID
succinate dehyrdogenase | FADH2 + Ubiquinone-8 <=> FAD + Ubiquinol-8 | cytosol | 1.3.99.1 | APPSER1_RS08130 and APPSER1_RS08135 | -
3-Carboxy-1-hydroxypropyl-ThPP:lipoamide | 3-Carboxy-1-hydroxypropyl-ThPP + lipoamide <=> S-Succinyldihydrolipoamide + Thiamine diphosphate | cytosol | 1.2.4.2 | 228399.5.498_12.peg or 228399.5.499_11.peg | -
2-oxoglutarate dehydrogenase | 2-Oxoglutarate + H+ + Thiamine diphosphate => 3-Carboxy-1-hydroxypropyl-ThPP + CO2 | cytosol | 1.2.4.2 | 228399.5.498_12.peg or 228399.5.499_11.peg | -
fumarate reductase | Fumarate + Menaquinol 8 => Menaquinone 8 + Succinate | cytosol | 1.3.99.1 | 228399.5.1649_26.peg or 228399.5.1650_24.peg | -
Malate dehydrogenase (menaquinone 8 as acceptor) | L-malate + Menaquinone 8 => Menaquinol 8 + Oxaloacetate | cytosol | 1.1.5.4 | 228399.5.1546_40.peg or 228399.5.1547_40.peg | -
Malate Dehydrogenase | L-malate + NAD+ <=> H+ + NADH + Oxaloacetate | cytosol | 1.1.1.299, 1.1.1.37 | 228399.5.1426_38.peg | -
ITP oxaloacetate carboxy lyase adding ITP phosphoenolpyruvate forming, irreversible | ITP(3-) + Oxaloacetate => CO2 + IDP(3-) + Phosphoenolpyruvate | cytosol | - | APPSER1_RS10395 or coaBC | -
phosphoenolpyruvate carboxykinase | ATP + Oxaloacetate => ADP + CO2 + Phosphoenolpyruvate | cytosol | 4.1.1.49 | APPSER1_RS04210 | -
succinate dehydrogenase | FAD + Succinate <=> FADH2 + Fumarate | cytosol | 1.3.5.2 | (unknown gene and APPSER1_RS08130 and APPSER1_RS08135) or (APPSER1_RS08120 or frdD) or frdA or (APPSER1_RS08125 or frdC) | -
fumarate reductase | 2-Demethylmenaquinol 8 + Fumarate => 2-Demethylmenaquinone 8 + Succinate | cytosol | 1.3.99.1 | 228399.5.1649_26.peg or 228399.5.1650_24.peg | -
succinyl-CoA synthetase (ADP-forming) | ATP + CoA + Succinate <=> ADP + phosphate + Succinyl-CoA | cytosol | 6.2.1.5 | 228399.5.495_20.peg or 228399.5.496_21.peg | -
succinyl-CoA:enzyme N6-(dihydrolipoyl)lysine S-succinyltransferase, irreversible | dihydrolipoamide + Succinyl-CoA => S-Succinyldihydrolipoamide + CoA | cytosol | - | 228399.5.498_12.peg or 228399.5.499_11.peg | -
fumarate reductase | Fumarate + Ubiquinol-8 => Ubiquinone-8 + Succinate | cytosol | 1.3.99.1 | - | -
Fumarase | Fumarate + H2O <=> L-malate | cytosol | 4.2.1.2 | 228399.5.1888_36.peg | -
Malate dehydrogenase (ubiquinone 8 as acceptor) | L-malate + Ubiquinone-8 => Oxaloacetate + Ubiquinol-8 | cytosol | 1.1.5.4 | 228399.5.1546_40.peg or 228399.5.1547_40.peg | -

Genes: 228399.5.498_12.peg, 228399.5.499_11.peg, 228399.5.1649_26.peg, 228399.5.1650_24.peg, 228399.5.1888_36.peg, 228399.5.1426_38.peg, 228399.5.1546_40.peg, 228399.5.1547_40.peg, APPSER1_RS10395, coaBC, APPSER1_RS04210, APPSER1_RS08130, APPSER1_RS08135, APPSER1_RS08120, frdD, frdA, APPSER1_RS08125, frdC, 228399.5.495_20.peg, 228399.5.496_21.peg

Subsystem: Citric acid cycle